SRR9206142.asm1 (Gibbons-Lab/2021_microbiome_course_data): Pentose phosphate pathway
Organism: an organism or community that the file does not name
15 reactions and 18 genes.
The model file names no subsystems; reactions are grouped by the subsystem or pathway that their identifiers have in BiGG, VMH, KEGG or MetaCyc, so a group may be only a fragment of its pathway.

- D-Glucose 6-phosphate + NADP+ ⇌ 6-phospho-D-glucono-1,5-lactone + H+ + NADPH in the cytosol. Glucose 6-phosphate dehydrogenase (EC 1.1.1.363, 1.1.1.49), encoded by k141_318_82. Rhea 15841, 15842; KEGG R00835; MetaNetX MNXR99907.
- 6-phospho-D-glucono-1,5-lactone + H2O → 6-Phospho-D-gluconate + H+ in the cytosol. 6-phosphogluconolactonase (EC 3.1.1.31), encoded by k141_1097_25 or k141_1459_61 or k141_318_81 or k141_318_82. Rhea 12556, 12557; KEGG R02035; MetaNetX MNXR102539.
- 6-Phospho-D-gluconate → 2-Dehydro-3-deoxy-D-gluconate 6-phosphate + H2O in the cytosol. 6-phosphogluconate dehydratase (EC 4.2.1.12), encoded by k141_1726_13. Rhea 17277, 17278; KEGG R02036; MetaNetX MNXR97898.
- 2-Dehydro-3-deoxy-D-gluconate 6-phosphate → Glyceraldehyde 3-phosphate + Pyruvate in the cytosol. 2-dehydro-3-deoxy-phosphogluconate aldolase (EC 4.1.2.14, 4.1.2.55), encoded by k141_2284_79. Rhea 17089, 17090; KEGG R05605; MetaNetX MNXR97897.
- Glyceraldehyde 3-phosphate + Sedoheptulose 7-phosphate ⇌ D-Erythrose 4-phosphate + D-Fructose 6-phosphate in the cytosol. Transaldolase (EC 2.2.1.2), encoded by k141_1207_137. Rhea 17053, 17054; KEGG R01827; MetaNetX MNXR104715.
- Sedoheptulose 1,7-bisphosphate ⇌ Dihydroxyacetone phosphate + D-Erythrose 4-phosphate in the cytosol. Sedoheptulose 1,7-bisphosphate D-glyceraldehyde-3-phosphate-lyase (EC 4.1.2.13), encoded by k141_1207_190. Rhea 30167, 30168; KEGG R01829; MetaNetX MNXR99461.
- D-Erythrose 4-phosphate + D-Xylulose 5-phosphate ⇌ D-Fructose 6-phosphate + Glyceraldehyde 3-phosphate in the cytosol. Transketolase (EC 2.2.1.1), encoded by k141_2119_12. Rhea 27626, 27627; KEGG R01830; MetaNetX MNXR104869.
- Alpha-D-Ribose 5-phosphate + D-Xylulose 5-phosphate ⇌ Glyceraldehyde 3-phosphate + Sedoheptulose 7-phosphate in the cytosol. Transketolase (EC 2.2.1.1), encoded by k141_2119_12. MetaNetX MNXR104868.
- ATP + Sedoheptulose 7-phosphate → ADP + H+ + Sedoheptulose 1,7-bisphosphate in the cytosol. Phosphofructokinase (s7p) (EC 2.7.1.11), encoded by k141_1835_98 or k141_2942_12 or k141_3037_64. Rhea 31443, 31444; KEGG R01843; MetaNetX MNXR102510.
- H2O + Sedoheptulose 1,7-bisphosphate → Phosphate + Sedoheptulose 7-phosphate in the cytosol. Sedoheptulose-bisphosphatase (EC 3.1.3.11, 3.1.3.37), encoded by k141_318_90. Rhea 17461, 17462; KEGG R01845; MetaNetX MNXR104279.
- 6-Phospho-D-gluconate + NADP+ → CO2 + NADPH + D-Ribulose 5-phosphate in the cytosol. Phosphogluconate dehydrogenase (EC 1.1.1.351, 1.1.1.44), encoded by k141_318_83. Rhea 10116, 10117; KEGG R01528; MetaNetX MNXR100389.
- D-Ribulose 5-phosphate ⇌ D-Xylulose 5-phosphate in the cytosol. Ribulose 5-phosphate 3-epimerase (EC 5.1.3.1), encoded by k141_1002_100. Rhea 13677, 13678; KEGG R01529; MetaNetX MNXR104083.
- Alpha-D-Ribose 5-phosphate ⇌ D-Ribulose 5-phosphate in the cytosol. Ribose-5-phosphate isomerase (EC 5.3.1.6), encoded by k141_1964_119 or k141_2119_11. MetaNetX MNXR104084.
- D-Glucose 6-phosphate ⇌ Beta D glucose 6 phosphate in the cytosol. Glucose 6 phosphate isomerase (EC 5.1.3.15, 5.3.1.9), encoded by k141_1631_51. MetaNetX MNXR99909.
- Beta D glucose 6 phosphate + NADP+ → 6-phospho-D-glucono-1,5-lactone + H+ + NADPH in the cytosol. Beta-D-Glucose-6-phosphate NADP+ 1-oxoreductase (EC 1.1.1.363, 1.1.1.49), encoded by k141_318_82. KEGG R02736; MetaNetX MNXR99903.